lactose degradation III in an organism or community that the file does not name
Subsystem of GCA_002925905.1 (dienerlab/2026_strain_course), a genome-scale metabolic model of an organism or community that the file does not name. It holds 6 reactions and 12 genes.

1. Lactose galactohydrolase (rxn00816_c0), EC 3.2.1.108
   H2O + LACT => D-Glucose + Galactose  (cytosol)
   Genes: PRDB01000001_1_701 or PRDB01000004_1_133 or PRDB01000006_1_193 or PRDB01000006_1_81 or PRDB01000009_1_213 or PRDB01000010_1_128 or PRDB01000010_1_220 or PRDB01000014_1_121 or PRDB01000015_1_116 or PRDB01000015_1_14 or PRDB01000020_1_134 or PRDB01000031_1_80

2. Lactose galactohydrolase (rxn15136_c0), EC 3.2.1.108
   H2O + beta-Lactose => beta-D-Glucose + beta D-Galactose  (cytosol)
   Genes: PRDB01000001_1_701 or PRDB01000004_1_133 or PRDB01000006_1_193 or PRDB01000010_1_128 or PRDB01000031_1_80

3. Lactose galactohydrolase (rxn15230_c0), EC 3.2.1.108
   H2O + LACT => Galactose + ALPHA-D-GLUCOSE  (cytosol)
   Genes: PRDB01000001_1_701 or PRDB01000004_1_133 or PRDB01000006_1_193 or PRDB01000006_1_81 or PRDB01000009_1_213 or PRDB01000010_1_128 or PRDB01000010_1_220 or PRDB01000014_1_121 or PRDB01000015_1_116 or PRDB01000015_1_14 or PRDB01000020_1_134 or PRDB01000031_1_80

4. Lactose galactohydrolase (rxn15582_c0), EC 3.2.1.108
   H2O + LACT => beta D-Galactose + ALPHA-D-GLUCOSE  (cytosol)
   Genes: PRDB01000001_1_701 or PRDB01000004_1_133 or PRDB01000006_1_193 or PRDB01000010_1_128 or PRDB01000031_1_80

5. Lactase (rxn15588_c0), EC 3.2.1.108
   H2O + LACT => beta-D-Glucose + beta D-Galactose  (cytosol)
   Genes: PRDB01000001_1_701 or PRDB01000004_1_133 or PRDB01000006_1_193 or PRDB01000010_1_128 or PRDB01000031_1_80

6. Lactose galactohydrolase (rxn35560_c0), EC 3.2.1.108
   H2O + beta-Lactose => D-Glucose + Galactose  (cytosol)
   Genes: PRDB01000001_1_701 or PRDB01000004_1_133 or PRDB01000006_1_193 or PRDB01000010_1_128 or PRDB01000031_1_80